Lactobacillus sp. HMSC073B09 (Tjmoutinho/Lactobacillus): Carbon fixation in photosynthetic organisms
Organism: Lactobacillus sp. HMSC073B09
3 reactions and 6 genes.
The model file names no subsystems; reactions are grouped by the subsystem or pathway that their identifiers have in BiGG, VMH, KEGG or MetaCyc, so a group may be only a fragment of its pathway.

1. Sedoheptulose 1,7-bisphosphate D-glyceraldehyde-3-phosphate-lyase (rxn01334_c), EC 4.1.2.-, 4.1.2.13
   Sedoheptulose 1,7-bisphosphate ⇌ Glycerone-phosphate + D-Erythrose4-phosphate  (cytosol)
   Genes: 1739438_._3_._peg_._101 or 1739438_._3_._peg_._1485 or 1739438_._3_._peg_._1516 or 1739438_._3_._peg_._672

2. Sedoheptulose 1,7-bisphosphate 1-phosphohydrolase (rxn01345_c), EC 3.1.3.11, 3.1.3.37
   H2O + Sedoheptulose 1,7-bisphosphate → Phosphate + Sedoheptulose7-phosphate  (cytosol)
   Genes: 1739438_._3_._peg_._2673

3. D-fructose-6-phosphate D-erythrose-4-phosphate-lyase (adding phosphate; acetyl-phosphate-forming) (rxn00548_c), EC 4.1.2.22
   Phosphate + D-fructose-6-phosphate → H2O + Acetylphosphate + D-Erythrose4-phosphate  (cytosol)
   Genes: 1739438_._3_._peg_._679

Genes: 1739438_._3_._peg_._101, 1739438_._3_._peg_._1485, 1739438_._3_._peg_._1516, 1739438_._3_._peg_._672, 1739438_._3_._peg_._2673, 1739438_._3_._peg_._679